One subsystem of Path2Models BMID000000141150, a genome-scale metabolic model of Candidatus Nitrospira defluvii: 21 reactions and 25 genes.
The model assigns no subsystems; reactions are grouped by the KEGG pathway of their KEGG reaction, so a group may be only a fragment of its pathway. Arrows are two-way because the pipeline did not curate directions.

1. L-aspartate:oxygen oxidoreductase, EC 1.4.3.16
   H(+) + hydrogen peroxide + Iminoaspartate ⇌ dioxygen + L-aspartate(1-)  (intracellular)
   Genes: NIDE3739 or MetaCyc_GI4U_3671_MONOMER
   KEGG R00481

2. L-aspartate:NADP+ oxidoreductase (deaminating), EC 1.4.1.21
   H(+) + H(+) + Iminoaspartate + NADPH ⇌ L-aspartate(1-) + NADP(+)  (intracellular)
   Genes: NIDE3739
   KEGG R07407

3. L-aspartate:NAD+ oxidoreductase (deaminating), EC 1.4.1.21
   H(+) + H(+) + NADH(2-) + Iminoaspartate ⇌ L-aspartate(1-) + NAD(+)  (intracellular)
   Genes: NIDE3739
   KEGG R07410

4. Deamido-NAD+:L-glutamine amido-ligase (AMP-forming), EC 6.3.1.5, 6.3.5.1
   H2O + ATP + deamido-NAD(2-) + L-glutamine zwitterion ⇌ H(+) + diphosphate(3-) + AMP + NAD(+) + L-glutamate  (intracellular)
   Genes: NIDE1358 or MetaCyc_GI4U_1340_MONOMER
   KEGG R00257

5. ATP:nicotinamide-nucleotide adenylyltransferase, EC 2.7.7.1, 2.7.7.18
   H(+) + ATP + beta-nicotinamide D-ribonucleotide ⇌ diphosphate(3-) + NAD(+)  (intracellular)
   Genes: NIDE1098
   KEGG R00137

6. ATP:NAD+ 2'-phosphotransferase, EC 2.7.1.23
   H(+) + NADP(+) + ADP ⇌ ATP + NAD(+)  (intracellular)
   Genes: NIDE2456 or NIDE1201 or NIDE2524 or MetaCyc_GI4U_2412_MONOMER
   KEGG R00104

7. NADPH:NAD+ oxidoreductase, EC 1.6.1.1, 1.6.1.2
   NADPH + NAD(+) ⇌ NADH(2-) + NADP(+)  (intracellular)
   Genes: NIDE1201 or NIDE2524 or NIDE2456 or MetaCyc_GI4U_1183_MONOMER or MetaCyc_GI4U_2480_MONOMER
   KEGG R00112

8. NADP+ 2'-phosphohydrolase, EC 3.1.3.-
   H2O + NADP(+) ⇌ NAD(+) + phosphate  (intracellular)
   Genes: MetaCyc_GI4U_2176_MONOMER
   KEGG R00118

9. deamido-NAD+:ammonia ligase (AMP-forming), EC 6.3.1.5, 6.3.5.1
   H(+) + diphosphate(3-) + AMP + NAD(+) ⇌ NH4(+) + ATP + deamido-NAD(2-)  (intracellular)
   Genes: NIDE1358 or MetaCyc_GI4U_1340_MONOMER
   KEGG R00189

10. ATP:nicotinamide-nucleotide adenylyltransferase, EC 2.7.7.1, 2.7.7.18
   H(+) + nicotinate beta-D-ribonucleotide + ATP ⇌ diphosphate(3-) + deamido-NAD(2-)  (intracellular)
   Genes: NIDE1098 or MetaCyc_GI4U_1082_MONOMER
   KEGG R03005

11. Nicotinate-nucleotide:pyrophosphate phosphoribosyltransferase (carboxylating), EC 2.4.2.19
   2 H(+) + 5-phosphoribosyl diphosphate + quinolinate(2-) ⇌ diphosphate(3-) + CO(2) + nicotinate beta-D-ribonucleotide  (intracellular)
   Genes: NIDE1732 or MetaCyc_GI4U_1701_MONOMER
   KEGG R03348

12. Nicotinate D-ribonucleotide phosphohydrolase, EC 3.1.3.5
   nicotinate beta-D-ribonucleotide + H2O ⇌ beta-D-ribosylnicotinate + phosphate  (intracellular)
   Genes: NIDE4107
   KEGG R03346

13. Nicotinate D-ribonucleotide:diphosphate phosphoribosyltransferase, EC 2.4.2.11
   H(+) + nicotinate + 5-phosphoribosyl diphosphate ⇌ diphosphate(3-) + nicotinate beta-D-ribonucleotide  (intracellular)
   Genes: NIDE3777 or MetaCyc_GI4U_3707_MONOMER
   KEGG R01724

14. Nicotinamide-D-ribonucleotide amidohydrolase, EC 3.5.1.42
   H2O + beta-nicotinamide D-ribonucleotide ⇌ NH4(+) + nicotinate beta-D-ribonucleotide  (intracellular)
   Genes: MetaCyc_GI4U_3023_MONOMER
   KEGG R02322

15. Nicotinamide amidohydrolase, EC 3.5.1.19
   H2O + nicotinamide ⇌ NH4(+) + nicotinate  (intracellular)
   Genes: NIDE3776 or MetaCyc_GI4U_3706_MONOMER
   KEGG R01268

16. NAD nucleosidase, mitochondrial, EC 3.2.2.5, 3.2.2.6, 3.5.1.-
   H2O + NAD(+) ⇌ H(+) + nicotinamide + ADP-D-ribose  (intracellular)
   KEGG R00102

17. N-ribosylnicotinamide ribohydrolase, EC 3.2.2.1, 3.2.2.3
   H(+) + nicotinamide + beta-D-ribose ⇌ beta-nicotinamide D-riboside + H2O  (intracellular)
   Genes: NIDE0314
   KEGG R01273

18. Nicotinamide ribonucleotide phosphohydrolase, EC 3.1.3.5
   H2O + beta-nicotinamide D-ribonucleotide ⇌ beta-nicotinamide D-riboside + phosphate  (intracellular)
   Genes: NIDE4107 or MetaCyc_GI4U_4035_MONOMER
   KEGG R02323

19. Nicotinamide D-ribonucleotide phosphoribohydrolase, EC 3.2.2.14
   H2O + beta-nicotinamide D-ribonucleotide ⇌ H(+) + nicotinamide + D-ribose 5-phosphate  (intracellular)
   KEGG R01270

20. NAD+ phosphohydrolase, EC 3.6.1.22, 3.6.1.9, 6.5.1.2
   H2O + NAD(+) ⇌ 2 H(+) + AMP + beta-nicotinamide D-ribonucleotide  (intracellular)
   KEGG R00103

21. glycerone phosphate:iminosuccinate alkyltransferase (cyclizing), EC 2.5.1.72
   Iminoaspartate + glycerone phosphate ⇌ 2 H2O + quinolinate(2-) + phosphate  (intracellular)
   Genes: NIDE1076 or MetaCyc_GI4U_1061_MONOMER
   KEGG R04292

Subsystem: Nicotinate and nicotinamide metabolism